Carbapenem biosynthesis - Azospirillum sp. B510
KEGG pathway azl00332
Organism: Azospirillum sp. B510 (Prokaryotes > Bacteria > Alphaproteobacteria > Azospirillum)
Genes are placed on KEGG's reference pathway by orthology. The organism may not use every step.
Only part of this genome's gene assignments is listed here.
Class: Metabolism > Biosynthesis of other secondary metabolites

Reactions:
- L-Glutamate => L-Glutamyl 5-phosphate. ATP + L-Glutamate <=> ADP + L-Glutamyl 5-phosphate (R00239, EC 2.7.2.11). Catalysed by glutamate 5-kinase: proB (AZL_023290).
- L-Glutamyl 5-phosphate => L-Glutamate 5-semialdehyde. L-Glutamate 5-semialdehyde + Orthophosphate + NADP+ <=> L-Glutamyl 5-phosphate + NADPH + H+ (R03313, EC 1.2.1.41). Catalysed by glutamate-5-semialdehyde dehydrogenase: proA (AZL_023380).
